One subsystem of Arnold2014_WT_cold_Loopless_100140 (HAHerrmann/FluxSamplingCol0Fum2), a genome-scale metabolic model of Arabidopsis thaliana: 4 reactions and 12 genes.

1. Enolase, EC 4.2.1.11
   H2O, water + Phosphoenolpyruvate <-> 2-Phosphoglycerate  (cytosol)
   Genes: 2*(ENOC or LOS2)

2. PGA mutase, EC 5.4.2.1
   2-Phosphoglycerate <-> 3-Phosphoglycerate  (cytosol)
   Genes: AT5G04120 or AT3G50520 or iPGAM1 or iPGAM2

3. PGA kinase, EC 2.7.2.3
   ATP + 3-Phosphoglycerate <-> 3-Phospho-D-glyceroyl phosphate + ADP  (cytosol)
   Genes: PGK1 or PGK

4. GAP dehydrogenase, EC 1.2.1.12
   NAD+ + Glyceraldehyde 3-phosphate + Orthophosphate <-> NADH + 3-Phospho-D-glyceroyl phosphate  (cytosol)
   Genes: 4*(GAPC1 or GAPC2)

Genes: 2*, ENOC, LOS2, AT5G04120, AT3G50520, iPGAM1, iPGAM2, PGK1, PGK, 4*, GAPC1, GAPC2

Subsystem: gluconeogenesis, glycolysis